AGORA2 Staphylococcus aureus subsp aureus 21202: Arginine and proline metabolism
Organism: Staphylococcus aureus subsp aureus 21202
24 reactions and 24 genes.

1. 5-deoxyadenosine nuclosidase
   5-Deoxyadenosine + Water => 5-deoxyribose + Adenine  (cytosol)

2. acetylornithine transaminase, EC 2.6.1.11
   N(2)-acetyl-L-ornithine + 2-Oxoglutarate <=> 2-acetamido-5-oxopentanoate + L-glutamate  (cytosol)
   Genes: 904732.3.1015_7.peg

3. ornithine transacetylase, EC 2.3.1.35
   N(2)-acetyl-L-ornithine + L-glutamate <=> N-acetyl-L-glutamate(2-) + Ornithine  (cytosol)
   Genes: 904732.3.20_17.peg

4. acetylglutamate kinase, EC 2.7.2.8
   N-acetyl-L-glutamate(2-) + ATP => N-acetyl-L-gamma-glutamyl phosphate(3-) + ADP  (cytosol)
   Genes: 904732.3.1014_19_1.peg

5. ornithine transaminase, EC 2.6.1.13
   2-Oxoglutarate + Ornithine => L-Glutamate 5-semialdehyde + L-glutamate  (cytosol)
   Genes: SA21202_RS09410

6. Adenosylmethionine Decarboxylase, EC 4.1.1.50
   S-Adenosyl-L-methionine + proton => S-Adenosylmethioninamine + Carbon dioxide  (cytosol)

7. allophanate hydrolase, EC 3.5.1.54
   Allophanate + Water + 3 proton => 2 Carbon dioxide + 2 Ammonium  (cytosol)
   Genes: (SA21202_RS06480 or SA21202_RS13855) and SA21202_RS13850

8. amidase, EC 3.5.1.4
   4-Guanidinobutanamide + Water => 4-Guanidinobutanoate + Ammonium  (cytosol)
   Genes: SA21202_RS12925

9. amidase, EC 3.5.1.4
   Water + 2-Phenylacetamide => Ammonium + phenylacetate  (cytosol)
   Genes: SA21202_RS12925

10. amidase, EC 3.5.1.4
   Acetamide + Water => Acetate + Ammonium  (cytosol)
   Genes: SA21202_RS12925

11. amidase, EC 3.5.1.4
   Acrylamide + Water => acrylate + Ammonium  (cytosol)
   Genes: SA21202_RS12925

12. Arginine deiminase, EC 3.5.3.6
   L-arginine + Water => L-citrulline + Ammonium  (cytosol)
   Genes: SA21202_RS13300

13. arginine decarboxylase, EC 4.1.1.19
   L-arginine + proton => agmatinium(2+) + Carbon dioxide  (cytosol)
   Genes: SA21202_RS05295

14. agmatinase, EC 3.5.3.11
   agmatinium(2+) + Water => Putrescine + Urea  (cytosol)

15. urease, EC 3.5.1.5
   Water + 2 proton + Urea => Carbon dioxide + 2 Ammonium  (cytosol)
   Genes: (SA21202_RS06190 and SA21202_RS06195 and SA21202_RS06185) or (SA21202_RS06175 and SA21202_RS06180 and SA21202_RS06165 and SA21202_RS06170)

16. Carbamate kinase, EC 2.7.2.2
   ATP + Carbon dioxide + Ammonium <=> ADP + Carbamoyl phosphate + 2 proton  (cytosol)
   Genes: SA21202_RS13315 or SA21202_RS10580

17. L-Erythro-4-Hydroxyglutamate:2-Oxoglutarate Aminotransferase, EC 2.6.1.1
   2-Oxoglutarate + erythro-4-hydroxy-L-glutamate(1-) => 4-hydroxy-2-oxoglutarate(2-) + L-glutamate  (cytosol)
   Genes: SA21202_RS08185

18. methylthioadenosine nucleosidase, EC 3.2.2.16
   5-Methylthioadenosine + Water => 5-Methylthio-D-ribose + Adenine  (cytosol)
   Genes: SA21202_RS16505 and SA21202_RS16505

19. Nitric Oxide Synthase (Intermediate Forming), EC 1.14.13.39
   L-arginine + proton + Nicotinamide adenine dinucleotide phosphate - reduced + O2 => Water + Nicotinamide adenine dinucleotide phosphate + N-(omega)-Hydroxyarginine  (cytosol)
   Genes: SA21202_RS08075

20. N-(omega)-Hydroxyarginine,NADPH:oxygen oxidoreductase (nitric-oxide-forming), EC 1.14.13.165
   Nicotinamide adenine dinucleotide phosphate - reduced + 2 N-(omega)-Hydroxyarginine + 2 O2 => 2 L-citrulline + 2 Water + proton + Nicotinamide adenine dinucleotide phosphate + 2 Nitric oxide  (cytosol)
   Genes: SA21202_RS08075

21. L-ProlineNADP+ 5-oxidoreductase, EC 1.5.1.2
   Nicotinamide adenine dinucleotide phosphate + L-proline <=> 1-Pyrroline-5-carboxylate + 2 proton + Nicotinamide adenine dinucleotide phosphate - reduced  (cytosol)
   Genes: SA21202_RS16050

22. L-ProlineNAD+ 5-Oxidoreductase, EC 1.5.1.2, 1.5.99.8
   Nicotinamide adenine dinucleotide + L-proline => 1-Pyrroline-5-carboxylate + 2 proton + Nicotinamide adenine dinucleotide - reduced  (cytosol)
   Genes: SA21202_RS16050

23. Proline Dehydrogenase, EC 1.5.-.-, 1.5.99.8
   Flavin adenine dinucleotide oxidized + L-proline => 1-Pyrroline-5-carboxylate + Flavin adenine dinucleotide reduced + proton  (cytosol)
   Genes: SA21202_RS06640

24. Proline dehydrogenase (trans-4-Hydroxy-L-proline), EC 1.5.99.8
   trans-4-hydroxy-L-proline + Flavin adenine dinucleotide oxidized <=> L-1-Pyrroline-3-hydroxy-5-carboxylate + Flavin adenine dinucleotide reduced + proton  (cytosol)
   Genes: SA21202_RS06640

Genes: 904732.3.1014_19_1.peg, 904732.3.1015_7.peg, SA21202_RS06480, SA21202_RS13855, SA21202_RS13850, SA21202_RS12925, SA21202_RS13300, SA21202_RS05295, SA21202_RS13315, SA21202_RS10580, SA21202_RS08185, SA21202_RS16505, SA21202_RS08075, SA21202_RS09410, 904732.3.20_17.peg, SA21202_RS16050, SA21202_RS06640, SA21202_RS06190, SA21202_RS06195, SA21202_RS06185, SA21202_RS06175, SA21202_RS06180, SA21202_RS06165, SA21202_RS06170